One subsystem of 210.7960 (emmamglass/ProbioticsAndWomensHealth), a genome-scale metabolic model of Helicobacter pylori: 3 reactions and 3 genes.
The model file names no subsystems; reactions are grouped by the subsystem or pathway that their identifiers have in BiGG, VMH, KEGG or MetaCyc, so a group may be only a fragment of its pathway.
Gene identifiers with a prefix, such as mrs:Murru_2698, appear to be sequence matches in KEGG and can belong to other species.

1. rxn07804, EC 1.-.-.-
   Trinitrotoluene + 2 NADPH + 2 H+ <=> 4-Hydroxylamino-2,6-dinitrotoluene + H2O + 2 NADP  (cytosol)
   Genes: mrs:Murru_2698 or stha:NCTC11429_04854 or hpq:hp2017_09382

2. rxn07807, EC 1.-.-.-
   2 NADH + 2 H+ + Trinitrotoluene <=> H2O + 2 NAD + 4-Hydroxylamino-2,6-dinitrotoluene  (cytosol)
   Genes: mrs:Murru_2698 or stha:NCTC11429_04854 or hpq:hp2017_09382

3. rxn07832, EC 1.-.-.-
   2 NADH + 2 H+ + Trinitrotoluene <=> 2-Hydroxylamino-4,6-dinitrotoluene + H2O + 2 NAD  (cytosol)
   Genes: mrs:Murru_2698 or stha:NCTC11429_04854 or hpq:hp2017_09382

Subsystem: Nitrotoluene degradation